Nwino SBML fbc format (chaplenf/microBiome-v2.1): Cysteine and methionine metabolism
Organism: an organism or community that the file does not name
30 reactions and 10 genes.
The model file names no subsystems; reactions are grouped by the subsystem or pathway that their identifiers have in BiGG, VMH, KEGG or MetaCyc, so a group may be only a fragment of its pathway.

- H2O + O-Succinyl-L-homoserine → NH3 + Succinate + H+ + 2-Oxobutyrate in the cytosol. O-Succinyl-L-homoserine succinate-lyase (adding cysteine) (EC 2.5.1.48, 4.3.1.-), no gene assigned.
- H2S + O-Succinyl-L-homoserine ⇌ Succinate + H+ + Homocysteine in the cytosol. O-Succinyl-L-homoserine succinate-lyase (adding cysteine) (EC 2.5.1.-, 2.5.1.48), encoded by peg__SBML_DOT__1461.
- Homocysteine + 5-Methyltetrahydropteroyltri-L-glutamate ⇌ L-Methionine + Tetrahydropteroyltri-L-glutamate in the cytosol. 5-Methyltetrahydropteroyltri-L-glutamate:L-homocysteine (EC 2.1.1.14), encoded by peg__SBML_DOT__2693.
- L-Glutamate + 4-methylthio 2-oxobutyrate ⇌ 2-Oxoglutarate + L-Methionine in the cytosol. 2-keto-4-methylthiobutyrate transamination (EC 2.6.1.5, 2.6.1.57), no gene assigned.
- 2-Oxoglutarate + L-Cysteine ⇌ L-Glutamate + Mercaptopyruvate in the cytosol. L-Cysteine:2-oxoglutarate aminotransferase (EC 2.6.1.1, 2.6.1.3), no gene assigned.
- 2-Oxoglutarate + L-Cysteate ⇌ L-Glutamate + 3-Sulfopyruvate in the cytosol. L-Cysteate:2-oxoglutarate aminotransferase (EC 2.6.1.1), no gene assigned.
- 2-Oxoglutarate + 3-Sulfinoalanine ⇌ L-Glutamate + 3-Sulfinopyruvate in the cytosol. 3-Sulfino-L-alanine:2-oxoglutarate aminotransferase (EC 2.6.1.1), no gene assigned.
- Sulfite + Mercaptopyruvate ⇌ Pyruvate + H+ + H2S2O3 in the cytosol. 3-Mercaptopyruvate:cyanide sulfurtransferase (EC 2.8.1.2), no gene assigned.
- H2O + L-Cystine ⇌ NH3 + Pyruvate + Thiocysteine in the cytosol. L-Cystine Lysteine-lyase (deaminating) (EC 4.4.1.1, 4.4.1.8), no gene assigned.
- H2S2O3 + O-Acetyl-L-homoserine + trdrd ⇌ Acetate + Sulfite + Homocysteine + trdox in the cytosol. O-Acetyl-L-homoserine acetate-lyase (adding methanethiol), encoded by peg__SBML_DOT__1461.
- L-Cysteine + O-Acetyl-L-homoserine ⇌ Acetate + Cystathionine in the cytosol. O-Acetyl-L-homoserine succinate-lyase (adding cysteine) (EC 2.5.1.48), no gene assigned.
- H2O + S-Adenosyl-homocysteine ⇌ Homocysteine + Adenosine in the cytosol. S-Adenosyl-L-homocysteine hydrolase (EC 3.3.1.1), encoded by peg__SBML_DOT__2652.
- Homocysteine + 5-Methyltetrahydrofolate ⇌ L-Methionine + Tetrahydrofolate in the cytosol. 5-Methyltetrahydrofolate:L-homocysteine S-methyltransferase (EC 2.1.1.13), encoded by peg__SBML_DOT__752.
- H2O + ATP + L-Methionine → Phosphate + PPi + S-Adenosyl-L-methionine in the cytosol. ATP:L-methione S-adenosyltransferase (EC 2.5.1.6), encoded by peg__SBML_DOT__2653.
- S-Adenosyl-L-methionine + H+ → CO2 + S-Adenosylmethioninamine in the cytosol. S-Adenosyl-L-methionine carboxy-lyase (EC 4.1.1.50), no gene assigned.
- Putrescine + S-Adenosylmethioninamine ⇌ H+ + 5-Methylthioadenosine + Spermidine in the cytosol. S-Adenosylmethioninamine:putrescine 3-aminopropyltransferase (EC 2.5.1.16), no gene assigned.
- H2O + 5-Methylthioadenosine ⇌ Adenine + 5-Methylthio-D-ribose in the cytosol. Methylthioadenosine methylthioribohydrolase (EC 3.2.2.16, 3.2.2.9), encoded by peg__SBML_DOT__3074.
- H2O + S-Adenosyl-homocysteine ⇌ Adenine + S-Ribosylhomocysteine in the cytosol. S-Adenosyl-L-homocysteine homocysteinylribohydrolase (EC 3.2.2.9), encoded by peg__SBML_DOT__3074.
- ATP + 5-Methylthio-D-ribose ⇌ ADP + methylthioribose-1-phosphate in the cytosol. ATP:S5-methyl-5-thio-D-ribose 1-phosphotransferase (EC 2.7.1.100), no gene assigned.
- methylthioribose-1-phosphate ⇌ methylthioribulose-1-phosphate in the cytosol. 5-Methylthio-5-deoxy-D-ribose-1-phosphate ketol-isomerase (EC 5.3.1.23), no gene assigned.
- methylthioribulose-1-phosphate → H2O + 2,3-diketo5-methylthio-1-phosphopentane in the cytosol. S-Methyl-5-thio-D-ribulose-1-phosphate hydro-lyase (EC 4.2.1.109), no gene assigned.
- 2,3-diketo5-methylthio-1-phosphopentane → H+ + 2-Hydroxy-3-keto-5-methylthiopentenyl-1-phosphate in the cytosol. 2,3-diketo-5-methylthiopentyl-1-phosphate enolase (EC 3.1.3.77, 5.3.2.5), no gene assigned.
- H2O + 2-Hydroxy-3-keto-5-methylthiopentenyl-1-phosphate → Phosphate + H+ + 1,2-dihydroxy-3-keto-5-methylthiopentene in the cytosol. 2-hydroxy-3-keto-5-methylthiopentenyl-1-phosphate phophatase (EC 3.1.3.77, 3.1.3.87), no gene assigned.
- O2 + 1,2-dihydroxy-3-keto-5-methylthiopentene → Formate + H+ + 4-methylthio 2-oxobutyrate in the cytosol. 1,2-dihydroxy-5-(methylthio)pent-1-en-3-one:oxygen oxidoreductase (EC 1.13.11.54), no gene assigned.
- H2O + L-Methionine + trdox ⇌ L-Methionine S-oxide + trdrd in the cytosol. L-methionine:oxidized-thioredoxin S-oxidoreductase (EC 1.8.4.13, 1.8.4.14), encoded by peg__SBML_DOT__539.
- Acetyl-CoA + L-Serine → CoA + O-Acetyl-L-serine in the cytosol. serine O-acetyltransferase (EC 2.3.1.30), encoded by peg__SBML_DOT__2065.
- H2S + O-Acetyl-L-serine → Acetate + H+ + L-Cysteine in the cytosol. O3-Acetyl-L-serine acetate-lyase (adding hydrogen sulfide) (EC 2.5.1.47, 2.5.1.65), encoded by peg__SBML_DOT__1671.
- H2O + L-Cysteine → NH3 + Pyruvate + H2S in the cytosol. L-Cysteine L-homocysteine-lyase (deaminating) (EC 4.1.99.1, 4.4.1.1, 4.4.1.28), no gene assigned.
- H2S + O-Acetyl-L-homoserine → Acetate + H+ + Homocysteine in the cytosol. O-Acetyl-L-homoserine acetate-lyase (adding methanethiol) (EC 2.5.1.49, 4.2.99.10), encoded by peg__SBML_DOT__1461.
- Acetyl-CoA + L-Homoserine → CoA + O-Acetyl-L-homoserine in the cytosol. Acetyl-CoA:L-homoserine O-acetyltransferase (EC 2.3.1.31), encoded by peg__SBML_DOT__229.

Genes: peg__SBML_DOT__1461, peg__SBML_DOT__2653, peg__SBML_DOT__2065, peg__SBML_DOT__1671, peg__SBML_DOT__3074, peg__SBML_DOT__539, peg__SBML_DOT__229, peg__SBML_DOT__2693, peg__SBML_DOT__2652, peg__SBML_DOT__752